AGORA2 Cutibacterium acnes HL005PA2: Terpenoid backbone biosynthesis
Organism: Cutibacterium acnes HL005PA2
18 reactions and 16 genes.

1. 1-deoxy-D-xylulose 5-phosphate synthase, EC 4.1.3.37
   Glyceraldehyde 3-phosphate + H+ + Pyruvate -> CO2 + 1-deoxy-D-xylulose 5-phosphate  (cytosol)
   Genes: 765097.3.514.peg

2. 1-deoxy-D-xylulose reductoisomerase, reversible, EC 1.1.1.267
   1-deoxy-D-xylulose 5-phosphate + H+ + NADPH <-> 2-C-methyl-D-erythritol 4-phosphate + NADP+  (cytosol)
   Genes: HMPREF9595_RS02750 or WP_002516931.1

3. 2-C-methyl-D-erythritol 4-phosphate cytidylyltransferase, EC 2.7.7.60
   2-C-methyl-D-erythritol 4-phosphate + CTP + H+ -> 4-(cytidine 5-diphospho)-2-C-methyl-D-erythritol + Diphosphate  (cytosol)
   Genes: WP_002517178.1 or HMPREF9595_RS06110

4. 4-(cytidine 5-diphospho)-2-C-methyl-D-erythritol kinase, EC 2.7.1.148
   4-(cytidine 5-diphospho)-2-C-methyl-D-erythritol + ATP -> 2-phospho-4-(cytidine 5-diphospho)-2-C-methyl-D-erythritol + ADP + H+  (cytosol)
   Genes: HMPREF9595_RS06945

5. 2-C-methyl-D-erythritol 2,4-cyclodiphosphate synthase, EC 4.6.1.12
   2-phospho-4-(cytidine 5-diphospho)-2-C-methyl-D-erythritol -> 2-C-methyl-D-erythritol 2,4-cyclodiphosphate + CMP  (cytosol)
   Genes: HMPREF9595_RS06115 or WP_002518734.1

6. 2C-methyl-D-erythritol 2,4 cyclodiphosphate dehydratase, EC 1.17.7.1
   2-C-methyl-D-erythritol 2,4-cyclodiphosphate + NADH -> 1-hydroxy-2-methyl-2-(E)-butenyl 4-diphosphate + H2O + NAD+  (cytosol)
   Genes: HMPREF9595_RS02770

7. 1-hydroxy-2-methyl-2-(E)-butenyl 4-diphosphate reductase (dmpp), EC 1.17.1.2
   1-hydroxy-2-methyl-2-(E)-butenyl 4-diphosphate + H+ + NADH -> Dimethylallyl diphosphate + H2O + NAD+  (cytosol)
   Genes: WP_002515204.1 or HMPREF9595_RS03395

8. 4-hydroxy-3-methylbut-2-enyl diphosphate reductase (NADP), reversible, EC 1.17.1.2
   1-hydroxy-2-methyl-2-(E)-butenyl 4-diphosphate + H+ + NADPH <-> Dimethylallyl diphosphate + H2O + NADP+  (cytosol)
   Genes: HMPREF9595_RS03395 or WP_002515204.1

9. dimethylallyl-diphosphate:leachianone-G 2-dimethylallyltransferase
   Dimethylallyl diphosphate + Leachianone G <-> Diphosphate + Sophoraflavanone G  (cytosol)
   Genes: HMPREF9595_RS08495

10. dimethylallyl-diphosphate:naringenin 8-dimethylallyltransferase
   Dimethylallyl diphosphate + Naringenin <-> Flavaprenin + Diphosphate  (cytosol)
   Genes: WP_002515366.1 or HMPREF9595_RS01920

11. 1-hydroxy-2-methyl-2-(E)-butenyl 4-diphosphate reductase (ipdp), EC 1.17.1.2
   1-hydroxy-2-methyl-2-(E)-butenyl 4-diphosphate + H+ + NADH -> H2O + Isopentenyl diphosphate + NAD+  (cytosol)
   Genes: WP_002515204.1 or HMPREF9595_RS03395

12. geranylgeranyltranstransferase, EC 2.5.1.81
   2-trans,6-trans,10-trans-geranylgeranyl diphosphate(3-) + Isopentenyl diphosphate -> all-trans-Pentaprenyl diphosphate + Diphosphate  (cytosol)
   Genes: HMPREF9595_RS02050

13. trans-pentaprenyltranstransferase, EC 2.5.1.90
   Isopentenyl diphosphate + all-trans-Pentaprenyl diphosphate -> all-trans-Hexaprenyl diphosphate + Diphosphate  (cytosol)
   Genes: HMPREF9595_RS02050

14. trans-hexaprenyltranstransferase, EC 2.5.1.30
   all-trans-Hexaprenyl diphosphate + Isopentenyl diphosphate -> all-trans-Heptaprenyl diphosphate + Diphosphate  (cytosol)
   Genes: HMPREF9595_RS02050

15. all-trans-Heptaprenyltransferase, EC 2.5.1.90
   all-trans-Heptaprenyl diphosphate + Isopentenyl diphosphate -> all-trans-Octaprenyl diphosphate + Diphosphate  (cytosol)
   Genes: HMPREF9595_RS02050

16. All-trans-Octaprenyltransferase
   Isopentenyl diphosphate + all-trans-Octaprenyl diphosphate -> all-trans-Nonaprenyl diphosphate; solanesyl diphosphate + Diphosphate  (cytosol)
   Genes: HMPREF9595_RS02050

17. isopentenyl-diphosphateNAD(P)+ oxidoreductase, EC 1.17.1.2
   1-hydroxy-2-methyl-2-(E)-butenyl 4-diphosphate + H+ + NADPH -> H2O + Isopentenyl diphosphate + NADP+  (cytosol)
   Genes: HMPREF9595_RS03395 or WP_002515204.1

18. S-prenyl-L-cysteine:oxygen oxidoreductase
   H2O + O2 + Prenyl-L-cysteine -> L-cysteine + Hydrogen peroxide + Prenal  (cytosol)
   Genes: WP_002515122.1

Genes: HMPREF9595_RS06945, WP_002515204.1, HMPREF9595_RS03395, HMPREF9595_RS02750, WP_002516931.1, 765097.3.514.peg, HMPREF9595_RS02050, HMPREF9595_RS08495, HMPREF9595_RS02770, HMPREF9595_RS06115, WP_002518734.1, WP_002517178.1, HMPREF9595_RS06110, WP_002515366.1, HMPREF9595_RS01920, WP_002515122.1